One subsystem of Path2Models BMID000000140924, a genome-scale metabolic model of Thermoanaerobacter italicus (strain DSM 9252 / Ab9): 2 reactions and 1 gene.
The model assigns no subsystems; reactions are grouped by the KEGG pathway of their KEGG reaction, so a group may be only a fragment of its pathway. Arrows are two-way because the pipeline did not curate directions.

reaction | equation | compartment | EC | gene rule | PMID
1-hydroxymethylnaphthalene:NAD+ oxidoreductase | H(+) + NADH(2-) + 1-naphthaldehyde <-> (1-naphthyl)methanol + NAD(+) | intracellular | 1.1.1.1 | Thit_2204 | -
(2-naphthyl)methanol:NAD+ oxidoreductase | H(+) + NADH(2-) + 2-naphthaldehyde <-> (2-naphthyl)methanol + NAD(+) | intracellular | 1.1.1.1, 1.1.1.90 | Thit_2204 | -

Subsystem: Naphthalene degradation